AGORA 1.03 Propionibacterium freudenreichii subsp. shermanii CIRM-BIA1: Galactose metabolism
Organism: Propionibacterium freudenreichii subsp. shermanii CIRM-BIA1
5 reactions and 8 genes.

1. b-galactosidase, EC 3.2.1.108, 3.2.1.23
   H2O + Lactose → D-Galactose + D-glucose  (cytosol)
   Genes: g.3231.peg.1878 or g.3231.peg.905

2. Galactokinase
   ATP + D-Galactose → ADP + (2R,3R,4S,5R,6R)-3,4,5-trihydroxy-6-(hydroxymethyl)oxan-2-yl phosphate + H+  (cytosol)
   Genes: g.3231.peg.264 or g.3231.peg.238

3. UDPglucose-Hexose-1-Phosphate Uridylyltransferase, EC 2.7.7.12
   (2R,3R,4S,5R,6R)-3,4,5-trihydroxy-6-(hydroxymethyl)oxan-2-yl phosphate + UDPglucose ⇌ D-Glucose 1-phosphate + UDP-D-galactose(2-)  (cytosol)

4. UTP-Glucose-1-Phosphate Uridylyltransferase
   D-Glucose 1-phosphate + H+ + UTP ⇌ Diphosphate + UDPglucose  (cytosol)
   Genes: g.3231.peg.134

5. UDPglucose 4-Epimerase, EC 5.1.3.2
   UDPglucose ⇌ UDP-D-galactose(2-)  (cytosol)
   Genes: g.3231.peg.1674 or g.3231.peg.1967 or g.3231.peg.1786

Genes: g.3231.peg.264, g.3231.peg.238, g.3231.peg.134, g.3231.peg.1878, g.3231.peg.905, g.3231.peg.1674, g.3231.peg.1967, g.3231.peg.1786